Lactobacillus helveticus strain MB2-1 (Tjmoutinho/Lactobacillus): Anthocyanin biosynthesis
Organism: Lactobacillus helveticus
6 reactions and 1 gene.
The model file names no subsystems; reactions are grouped by the subsystem or pathway that their identifiers have in BiGG, VMH, KEGG or MetaCyc, so a group may be only a fragment of its pathway.

- 4-Coumaroyl-CoA + Pelargonin <-> CoA + Pelargonidin 3-O-beta-D-glucoside 5-O-(6-coumaroyl-beta-D-glucoside) in the cytosol. hydroxycinnamoyl-CoA:anthocyanidin 3,5-diglucoside 5-O-glucoside-6'''-O-hydroxycinnamoyltransferase (EC 2.3.1.153), encoded by 1587_._23_._peg_._236.
- Caffeoyl-CoA + Cyanin <-> CoA + Cyanidin 3-glucoside 5-caffeoylglucoside in the cytosol. hydroxycinnamoyl-CoA:anthocyanidin 3,5-diglucoside 5-O-glucoside-6'''-O-hydroxycinnamoyltransferase (EC 2.3.1.153), encoded by 1587_._23_._peg_._236.
- Caffeoyl-CoA + Delphin <-> CoA + Delphinidin 3-glucoside 5-caffoyl-glucoside in the cytosol. hydroxycinnamoyl-CoA:anthocyanidin 3,5-diglucoside 5-O-glucoside-6'''-O-hydroxycinnamoyltransferase (EC 2.3.1.153), encoded by 1587_._23_._peg_._236.
- 4-Coumaroyl-CoA + Delphin <-> CoA + Delphinidin 3-O-beta-D-glucoside 5-O-(6-coumaroyl-beta-D-glucoside) in the cytosol. hydroxycinnamoyl-CoA:anthocyanidin 3,5-diglucoside 5-O-glucoside-6'''-O-hydroxycinnamoyltransferase (EC 2.3.1.153), encoded by 1587_._23_._peg_._236.
- Caffeoyl-CoA + Pelargonin <-> CoA + Pelargonidin 3-glucoside 5-caffeoylglucoside in the cytosol. hydroxycinnamoyl-CoA:anthocyanidin 3,5-diglucoside 5-O-glucoside-6'''-O-hydroxycinnamoyltransferase (EC 2.3.1.153), encoded by 1587_._23_._peg_._236.
- 4-Coumaroyl-CoA + Cyanin <-> CoA + Cyanidin 3-O-beta-D-glucoside 5-O-(6-coumaroyl-beta-D-glucoside) in the cytosol. hydroxycinnamoyl-CoA:anthocyanidin 3,5-diglucoside 5-O-glucoside-6'''-O-hydroxycinnamoyltransferase (EC 2.3.1.153), encoded by 1587_._23_._peg_._236.